Phosphatidate phosphatase PPAPDC1B (gene PPAPDC1B, UniProt Q8NEB5, HMDBP07324, locus 8p11.23); also called Phosphatidic acid phosphatase type 2 domain-containing protein 1B (part 3 of 11)

Organism: Homo sapiens

Associated metabolites:
PA(18:3(6Z,9Z,12Z)/20:4(5Z,8Z,11Z,14Z)-OH(19S)); PA(18:3(6Z,9Z,12Z)/20:4(5Z,8Z,11Z,14Z)-OH(20)); PA(18:3(6Z,9Z,12Z)/20:4(6E,8Z,11Z,13E)-2OH(5S,15S)); PA(18:3(6Z,9Z,12Z)/20:4(6E,8Z,11Z,14Z)+=O(5)); PA(18:3(6Z,9Z,12Z)/20:4(6E,8Z,11Z,14Z)-OH(5S)); PA(18:3(6Z,9Z,12Z)/20:4(6Z,8E,10E,14Z)-2OH(5S,12R)); PA(18:3(6Z,9Z,12Z)/20:4(7E,9E,11Z,13E)-3OH(5S,6R,15S)); PA(18:3(6Z,9Z,12Z)/20:4(8Z,11Z,14Z,17Z)); PA(18:3(6Z,9Z,12Z)/20:4(8Z,11Z,14Z,17Z)-2OH(5S,6R)); PA(18:3(6Z,9Z,12Z)/20:5(5Z,8Z,10E,14Z,17Z)-OH(12)); PA(18:3(6Z,9Z,12Z)/20:5(5Z,8Z,11Z,14Z,16E)-OH(18)); PA(18:3(6Z,9Z,12Z)/20:5(5Z,8Z,11Z,14Z,16E)-OH(18R)); PA(18:3(6Z,9Z,12Z)/20:5(5Z,8Z,11Z,14Z,17Z)); PA(18:3(6Z,9Z,12Z)/20:5(6E,8Z,11Z,14Z,17Z)-OH(5)); PA(18:3(6Z,9Z,12Z)/20:5(7Z,9Z,11E,13E,17Z)-3OH(5,6,15)); PA(18:3(6Z,9Z,12Z)/22:0); PA(18:3(6Z,9Z,12Z)/22:1(13Z)); PA(18:3(6Z,9Z,12Z)/22:2(13Z,16Z)); PA(18:3(6Z,9Z,12Z)/22:4(7Z,10Z,13Z,16Z)); PA(18:3(6Z,9Z,12Z)/22:5(4Z,7Z,10Z,13Z,16Z)); PA(18:3(6Z,9Z,12Z)/22:5(4Z,7Z,10Z,13Z,19Z)-O(16,17)); PA(18:3(6Z,9Z,12Z)/22:5(7Z,10Z,13Z,16Z,19Z)); PA(18:3(6Z,9Z,12Z)/22:6(4Z,7Z,10Z,12E,16Z,19Z)-OH(14)); PA(18:3(6Z,9Z,12Z)/22:6(4Z,7Z,10Z,13E,15E,19Z)-OH(17)); PA(18:3(6Z,9Z,12Z)/22:6(4Z,7Z,10Z,13Z,16Z,19Z)); PA(18:3(6Z,9Z,12Z)/22:6(4Z,7Z,11E,13Z,15E,19Z)-2OH(10S,17)); PA(18:3(6Z,9Z,12Z)/22:6(4Z,8Z,10Z,13Z,16Z,19Z)-OH(7)); PA(18:3(6Z,9Z,12Z)/22:6(5Z,7Z,10Z,13Z,16Z,19Z)-OH(4)); PA(18:3(6Z,9Z,12Z)/22:6(5Z,8E,10Z,13Z,15E,19Z)-2OH(7S, 17S)); PA(18:3(6Z,9Z,12Z)/24:0); PA(18:3(6Z,9Z,12Z)/24:1(15Z)); PA(18:3(6Z,9Z,12Z)/5-iso PGF2VI); PA(18:3(6Z,9Z,12Z)/6 keto-PGF1alpha); PA(18:3(6Z,9Z,12Z)/LTE4); PA(18:3(6Z,9Z,12Z)/PGD1); PA(18:3(6Z,9Z,12Z)/PGD2); PA(18:3(6Z,9Z,12Z)/PGE1); PA(18:3(6Z,9Z,12Z)/PGE2); PA(18:3(6Z,9Z,12Z)/PGF1alpha); PA(18:3(6Z,9Z,12Z)/PGF2alpha); PA(18:3(6Z,9Z,12Z)/PGJ2); PA(18:3(6Z,9Z,12Z)/TXB2); PA(18:3(9,11,15)-OH(13)/10:0); PA(18:3(9,11,15)-OH(13)/12:0); PA(18:3(9,11,15)-OH(13)/13:0); PA(18:3(9,11,15)-OH(13)/14:0); PA(18:3(9,11,15)-OH(13)/14:1(9Z)); PA(18:3(9,11,15)-OH(13)/15:0); PA(18:3(9,11,15)-OH(13)/16:0); PA(18:3(9,11,15)-OH(13)/16:1(9Z)); PA(18:3(9,11,15)-OH(13)/17:0); PA(18:3(9,11,15)-OH(13)/18:0); PA(18:3(9,11,15)-OH(13)/18:1(11Z)); PA(18:3(9,11,15)-OH(13)/18:1(9Z)); PA(18:3(9,11,15)-OH(13)/18:2(9Z,11Z)); PA(18:3(9,11,15)-OH(13)/18:2(9Z,12Z)); PA(18:3(9,11,15)-OH(13)/18:3(6Z,9Z,12Z)); PA(18:3(9,11,15)-OH(13)/18:3(9Z,12Z,15Z)); PA(18:3(9,11,15)-OH(13)/18:4(6Z,9Z,12Z,15Z)); PA(18:3(9,11,15)-OH(13)/19:0); PA(18:3(9,11,15)-OH(13)/19:2(10Z,13Z)); PA(18:3(9,11,15)-OH(13)/20:0); PA(18:3(9,11,15)-OH(13)/20:1(11Z)); PA(18:3(9,11,15)-OH(13)/20:2(11Z,14Z)); PA(18:3(9,11,15)-OH(13)/20:3(5Z,8Z,11Z)); PA(18:3(9,11,15)-OH(13)/20:3(8Z,11Z,14Z)); PA(18:3(9,11,15)-OH(13)/20:4(5Z,8Z,11Z,14Z)); PA(18:3(9,11,15)-OH(13)/20:4(8Z,11Z,14Z,17Z)); PA(18:3(9,11,15)-OH(13)/20:5(5Z,8Z,11Z,14Z,17Z)); PA(18:3(9,11,15)-OH(13)/21:0); PA(18:3(9,11,15)-OH(13)/22:0); PA(18:3(9,11,15)-OH(13)/22:1(13Z)); PA(18:3(9,11,15)-OH(13)/22:2(13Z,16Z)); PA(18:3(9,11,15)-OH(13)/22:4(7Z,10Z,13Z,16Z)); PA(18:3(9,11,15)-OH(13)/22:5(4Z,7Z,10Z,13Z,16Z)); PA(18:3(9,11,15)-OH(13)/22:5(7Z,10Z,13Z,16Z,19Z)); PA(18:3(9,11,15)-OH(13)/22:6(4Z,7Z,10Z,13Z,16Z,19Z)); PA(18:3(9,11,15)-OH(13)/24:0); PA(18:3(9,11,15)-OH(13)/24:1(15Z)); PA(18:3(9,11,15)-OH(13)/2:0); PA(18:3(9,11,15)-OH(13)/8:0); PA(18:3(9,11,15)-OH(13)/a-13:0); PA(18:3(9,11,15)-OH(13)/a-15:0); PA(18:3(9,11,15)-OH(13)/a-17:0); PA(18:3(9,11,15)-OH(13)/a-21:0); PA(18:3(9,11,15)-OH(13)/a-25:0); PA(18:3(9,11,15)-OH(13)/i-12:0); PA(18:3(9,11,15)-OH(13)/i-13:0); PA(18:3(9,11,15)-OH(13)/i-14:0); PA(18:3(9,11,15)-OH(13)/i-15:0); PA(18:3(9,11,15)-OH(13)/i-16:0); PA(18:3(9,11,15)-OH(13)/i-17:0); PA(18:3(9,11,15)-OH(13)/i-18:0); PA(18:3(9,11,15)-OH(13)/i-19:0); PA(18:3(9,11,15)-OH(13)/i-20:0); PA(18:3(9,11,15)-OH(13)/i-21:0); PA(18:3(9,11,15)-OH(13)/i-22:0); PA(18:3(9,11,15)-OH(13)/i-24:0); PA(18:3(9,11,15)-OH(13)/P-16:0); PA(18:3(9Z,12Z,15Z)/14:0); PA(18:3(9Z,12Z,15Z)/14:1(9Z)); PA(18:3(9Z,12Z,15Z)/15:0); PA(18:3(9Z,12Z,15Z)/16:0); PA(18:3(9Z,12Z,15Z)/16:1(9Z)); PA(18:3(9Z,12Z,15Z)/18:0); PA(18:3(9Z,12Z,15Z)/18:1(11Z)); PA(18:3(9Z,12Z,15Z)/18:1(12Z)-2OH(9,10)); PA(18:3(9Z,12Z,15Z)/18:1(12Z)-O(9S,10R)); PA(18:3(9Z,12Z,15Z)/18:1(9Z)); PA(18:3(9Z,12Z,15Z)/18:1(9Z)-O(12,13)); PA(18:3(9Z,12Z,15Z)/18:2(10E,12Z)+=O(9)); PA(18:3(9Z,12Z,15Z)/18:2(9Z,11E)+=O(13)); PA(18:3(9Z,12Z,15Z)/18:2(9Z,12Z)); PA(18:3(9Z,12Z,15Z)/18:3(10,12,15)-OH(9)); PA(18:3(9Z,12Z,15Z)/18:3(6Z,9Z,12Z)); PA(18:3(9Z,12Z,15Z)/18:3(9,11,15)-OH(13)); PA(18:3(9Z,12Z,15Z)/18:3(9Z,12Z,15Z)); PA(18:3(9Z,12Z,15Z)/18:4(6Z,9Z,12Z,15Z)); PA(18:3(9Z,12Z,15Z)/20:0); PA(18:3(9Z,12Z,15Z)/20:1(11Z)); PA(18:3(9Z,12Z,15Z)/20:2(11Z,14Z)); PA(18:3(9Z,12Z,15Z)/20:3(5Z,11Z,14Z)-O(8,9)); PA(18:3(9Z,12Z,15Z)/20:3(5Z,8Z,11Z)); PA(18:3(9Z,12Z,15Z)/20:3(5Z,8Z,11Z)-O(14R,15S)); PA(18:3(9Z,12Z,15Z)/20:3(5Z,8Z,14Z)-O(11S,12R)); PA(18:3(9Z,12Z,15Z)/20:3(6,8,11)-OH(5)); PA(18:3(9Z,12Z,15Z)/20:3(8Z,11Z,14Z)); PA(18:3(9Z,12Z,15Z)/20:3(8Z,11Z,14Z)-2OH(5,6)); PA(18:3(9Z,12Z,15Z)/20:3(8Z,11Z,14Z)-O(5,6)); PA(18:3(9Z,12Z,15Z)/20:4(5E,8Z,12Z,14Z)-OH(11R)); PA(18:3(9Z,12Z,15Z)/20:4(5Z,7E,11Z,14Z)-OH(9)); PA(18:3(9Z,12Z,15Z)/20:4(5Z,8Z,10E,14Z)-OH(12S)); PA(18:3(9Z,12Z,15Z)/20:4(5Z,8Z,11Z,13E)+=O(15)); PA(18:3(9Z,12Z,15Z)/20:4(5Z,8Z,11Z,13E)-OH(15S)); PA(18:3(9Z,12Z,15Z)/20:4(5Z,8Z,11Z,14Z)); PA(18:3(9Z,12Z,15Z)/20:4(5Z,8Z,11Z,14Z)-OH(16R)); PA(18:3(9Z,12Z,15Z)/20:4(5Z,8Z,11Z,14Z)-OH(17)); PA(18:3(9Z,12Z,15Z)/20:4(5Z,8Z,11Z,14Z)-OH(18R)); PA(18:3(9Z,12Z,15Z)/20:4(5Z,8Z,11Z,14Z)-OH(19S)); PA(18:3(9Z,12Z,15Z)/20:4(5Z,8Z,11Z,14Z)-OH(20)); PA(18:3(9Z,12Z,15Z)/20:4(6E,8Z,11Z,13E)-2OH(5S,15S)); PA(18:3(9Z,12Z,15Z)/20:4(6E,8Z,11Z,14Z)+=O(5)); PA(18:3(9Z,12Z,15Z)/20:4(6E,8Z,11Z,14Z)-OH(5S)); PA(18:3(9Z,12Z,15Z)/20:4(6Z,8E,10E,14Z)-2OH(5S,12R)); PA(18:3(9Z,12Z,15Z)/20:4(7E,9E,11Z,13E)-3OH(5S,6R,15S)); PA(18:3(9Z,12Z,15Z)/20:4(8Z,11Z,14Z,17Z)); PA(18:3(9Z,12Z,15Z)/20:4(8Z,11Z,14Z,17Z)-2OH(5S,6R)); PA(18:3(9Z,12Z,15Z)/20:5(5Z,8Z,10E,14Z,17Z)-OH(12)); PA(18:3(9Z,12Z,15Z)/20:5(5Z,8Z,11Z,14Z,16E)-OH(18)); PA(18:3(9Z,12Z,15Z)/20:5(5Z,8Z,11Z,14Z,16E)-OH(18R)); PA(18:3(9Z,12Z,15Z)/20:5(5Z,8Z,11Z,14Z,17Z)); PA(18:3(9Z,12Z,15Z)/20:5(6E,8Z,11Z,14Z,17Z)-OH(5)); PA(18:3(9Z,12Z,15Z)/20:5(7Z,9Z,11E,13E,17Z)-3OH(5,6,15)); PA(18:3(9Z,12Z,15Z)/22:0); PA(18:3(9Z,12Z,15Z)/22:1(13Z)); PA(18:3(9Z,12Z,15Z)/22:2(13Z,16Z)); PA(18:3(9Z,12Z,15Z)/22:4(7Z,10Z,13Z,16Z)); PA(18:3(9Z,12Z,15Z)/22:5(4Z,7Z,10Z,13Z,16Z)); PA(18:3(9Z,12Z,15Z)/22:5(4Z,7Z,10Z,13Z,19Z)-O(16,17)); PA(18:3(9Z,12Z,15Z)/22:5(7Z,10Z,13Z,16Z,19Z)); PA(18:3(9Z,12Z,15Z)/22:6(4Z,7Z,10Z,12E,16Z,19Z)-OH(14)); PA(18:3(9Z,12Z,15Z)/22:6(4Z,7Z,10Z,13E,15E,19Z)-OH(17)); PA(18:3(9Z,12Z,15Z)/22:6(4Z,7Z,10Z,13Z,16Z,19Z)); PA(18:3(9Z,12Z,15Z)/22:6(4Z,7Z,11E,13Z,15E,19Z)-2OH(10S,17)); PA(18:3(9Z,12Z,15Z)/22:6(4Z,8Z,10Z,13Z,16Z,19Z)-OH(7)); PA(18:3(9Z,12Z,15Z)/22:6(5Z,7Z,10Z,13Z,16Z,19Z)-OH(4)); PA(18:3(9Z,12Z,15Z)/22:6(5Z,8E,10Z,13Z,15E,19Z)-2OH(7S, 17S)); PA(18:3(9Z,12Z,15Z)/24:0); PA(18:3(9Z,12Z,15Z)/24:1(15Z)); PA(18:3(9Z,12Z,15Z)/5-iso PGF2VI); PA(18:3(9Z,12Z,15Z)/6 keto-PGF1alpha); PA(18:3(9Z,12Z,15Z)/LTE4); PA(18:3(9Z,12Z,15Z)/PGD1); PA(18:3(9Z,12Z,15Z)/PGD2); PA(18:3(9Z,12Z,15Z)/PGE1); PA(18:3(9Z,12Z,15Z)/PGE2); PA(18:3(9Z,12Z,15Z)/PGF1alpha); PA(18:3(9Z,12Z,15Z)/PGF2alpha); PA(18:3(9Z,12Z,15Z)/PGJ2); PA(18:3(9Z,12Z,15Z)/TXB2); PA(18:4(6Z,9Z,12Z,15Z)/14:0); PA(18:4(6Z,9Z,12Z,15Z)/14:1(9Z)); PA(18:4(6Z,9Z,12Z,15Z)/15:0); PA(18:4(6Z,9Z,12Z,15Z)/16:0); PA(18:4(6Z,9Z,12Z,15Z)/16:1(9Z)); PA(18:4(6Z,9Z,12Z,15Z)/18:0); PA(18:4(6Z,9Z,12Z,15Z)/18:1(11Z)); PA(18:4(6Z,9Z,12Z,15Z)/18:1(12Z)-2OH(9,10)); PA(18:4(6Z,9Z,12Z,15Z)/18:1(12Z)-O(9S,10R)); PA(18:4(6Z,9Z,12Z,15Z)/18:1(9Z)); PA(18:4(6Z,9Z,12Z,15Z)/18:1(9Z)-O(12,13)); PA(18:4(6Z,9Z,12Z,15Z)/18:2(10E,12Z)+=O(9)); PA(18:4(6Z,9Z,12Z,15Z)/18:2(9Z,11E)+=O(13)); PA(18:4(6Z,9Z,12Z,15Z)/18:2(9Z,12Z)); PA(18:4(6Z,9Z,12Z,15Z)/18:3(10,12,15)-OH(9)); PA(18:4(6Z,9Z,12Z,15Z)/18:3(6Z,9Z,12Z)); PA(18:4(6Z,9Z,12Z,15Z)/18:3(9,11,15)-OH(13)); PA(18:4(6Z,9Z,12Z,15Z)/18:3(9Z,12Z,15Z)); PA(18:4(6Z,9Z,12Z,15Z)/18:4(6Z,9Z,12Z,15Z)); PA(18:4(6Z,9Z,12Z,15Z)/20:0); PA(18:4(6Z,9Z,12Z,15Z)/20:1(11Z)); PA(18:4(6Z,9Z,12Z,15Z)/20:2(11Z,14Z)); PA(18:4(6Z,9Z,12Z,15Z)/20:3(5Z,11Z,14Z)-O(8,9)); PA(18:4(6Z,9Z,12Z,15Z)/20:3(5Z,8Z,11Z)); PA(18:4(6Z,9Z,12Z,15Z)/20:3(5Z,8Z,11Z)-O(14R,15S)); PA(18:4(6Z,9Z,12Z,15Z)/20:3(5Z,8Z,14Z)-O(11S,12R)); PA(18:4(6Z,9Z,12Z,15Z)/20:3(6,8,11)-OH(5)); PA(18:4(6Z,9Z,12Z,15Z)/20:3(8Z,11Z,14Z)); PA(18:4(6Z,9Z,12Z,15Z)/20:3(8Z,11Z,14Z)-2OH(5,6)); PA(18:4(6Z,9Z,12Z,15Z)/20:3(8Z,11Z,14Z)-O(5,6)); PA(18:4(6Z,9Z,12Z,15Z)/20:4(5E,8Z,12Z,14Z)-OH(11R)); PA(18:4(6Z,9Z,12Z,15Z)/20:4(5Z,7E,11Z,14Z)-OH(9)); PA(18:4(6Z,9Z,12Z,15Z)/20:4(5Z,8Z,10E,14Z)-OH(12S)); PA(18:4(6Z,9Z,12Z,15Z)/20:4(5Z,8Z,11Z,13E)+=O(15)); PA(18:4(6Z,9Z,12Z,15Z)/20:4(5Z,8Z,11Z,13E)-OH(15S)); PA(18:4(6Z,9Z,12Z,15Z)/20:4(5Z,8Z,11Z,14Z)); PA(18:4(6Z,9Z,12Z,15Z)/20:4(5Z,8Z,11Z,14Z)-OH(16R)); PA(18:4(6Z,9Z,12Z,15Z)/20:4(5Z,8Z,11Z,14Z)-OH(17)); PA(18:4(6Z,9Z,12Z,15Z)/20:4(5Z,8Z,11Z,14Z)-OH(18R)); PA(18:4(6Z,9Z,12Z,15Z)/20:4(5Z,8Z,11Z,14Z)-OH(19S)); PA(18:4(6Z,9Z,12Z,15Z)/20:4(5Z,8Z,11Z,14Z)-OH(20)); PA(18:4(6Z,9Z,12Z,15Z)/20:4(6E,8Z,11Z,13E)-2OH(5S,15S)); PA(18:4(6Z,9Z,12Z,15Z)/20:4(6E,8Z,11Z,14Z)+=O(5)); PA(18:4(6Z,9Z,12Z,15Z)/20:4(6E,8Z,11Z,14Z)-OH(5S)); PA(18:4(6Z,9Z,12Z,15Z)/20:4(6Z,8E,10E,14Z)-2OH(5S,12R)); PA(18:4(6Z,9Z,12Z,15Z)/20:4(7E,9E,11Z,13E)-3OH(5S,6R,15S)); PA(18:4(6Z,9Z,12Z,15Z)/20:4(8Z,11Z,14Z,17Z)); PA(18:4(6Z,9Z,12Z,15Z)/20:4(8Z,11Z,14Z,17Z)-2OH(5S,6R)); PA(18:4(6Z,9Z,12Z,15Z)/20:5(5Z,8Z,10E,14Z,17Z)-OH(12)); PA(18:4(6Z,9Z,12Z,15Z)/20:5(5Z,8Z,11Z,14Z,16E)-OH(18)); PA(18:4(6Z,9Z,12Z,15Z)/20:5(5Z,8Z,11Z,14Z,16E)-OH(18R)); PA(18:4(6Z,9Z,12Z,15Z)/20:5(5Z,8Z,11Z,14Z,17Z)); PA(18:4(6Z,9Z,12Z,15Z)/20:5(6E,8Z,11Z,14Z,17Z)-OH(5)); PA(18:4(6Z,9Z,12Z,15Z)/20:5(7Z,9Z,11E,13E,17Z)-3OH(5,6,15)); PA(18:4(6Z,9Z,12Z,15Z)/22:0); PA(18:4(6Z,9Z,12Z,15Z)/22:1(13Z)); PA(18:4(6Z,9Z,12Z,15Z)/22:2(13Z,16Z)); PA(18:4(6Z,9Z,12Z,15Z)/22:4(7Z,10Z,13Z,16Z)); PA(18:4(6Z,9Z,12Z,15Z)/22:5(4Z,7Z,10Z,13Z,16Z)); PA(18:4(6Z,9Z,12Z,15Z)/22:5(4Z,7Z,10Z,13Z,19Z)-O(16,17)); PA(18:4(6Z,9Z,12Z,15Z)/22:5(7Z,10Z,13Z,16Z,19Z)); PA(18:4(6Z,9Z,12Z,15Z)/22:6(4Z,7Z,10Z,12E,16Z,19Z)-OH(14)); PA(18:4(6Z,9Z,12Z,15Z)/22:6(4Z,7Z,10Z,13E,15E,19Z)-OH(17)); PA(18:4(6Z,9Z,12Z,15Z)/22:6(4Z,7Z,10Z,13Z,16Z,19Z)); PA(18:4(6Z,9Z,12Z,15Z)/22:6(4Z,7Z,11E,13Z,15E,19Z)-2OH(10S,17)); PA(18:4(6Z,9Z,12Z,15Z)/22:6(4Z,8Z,10Z,13Z,16Z,19Z)-OH(7)); PA(18:4(6Z,9Z,12Z,15Z)/22:6(5Z,7Z,10Z,13Z,16Z,19Z)-OH(4)); PA(18:4(6Z,9Z,12Z,15Z)/22:6(5Z,8E,10Z,13Z,15E,19Z)-2OH(7S, 17S)); PA(18:4(6Z,9Z,12Z,15Z)/24:0); PA(18:4(6Z,9Z,12Z,15Z)/24:1(15Z)); PA(18:4(6Z,9Z,12Z,15Z)/5-iso PGF2VI); PA(18:4(6Z,9Z,12Z,15Z)/6 keto-PGF1alpha); PA(18:4(6Z,9Z,12Z,15Z)/LTE4); PA(18:4(6Z,9Z,12Z,15Z)/PGD1); PA(18:4(6Z,9Z,12Z,15Z)/PGD2); PA(18:4(6Z,9Z,12Z,15Z)/PGE1); PA(18:4(6Z,9Z,12Z,15Z)/PGE2); PA(18:4(6Z,9Z,12Z,15Z)/PGF1alpha); PA(18:4(6Z,9Z,12Z,15Z)/PGF2alpha); PA(18:4(6Z,9Z,12Z,15Z)/PGJ2); PA(18:4(6Z,9Z,12Z,15Z)/TXB2); PA(19:0/18:1(12Z)-2OH(9,10)); PA(19:0/18:1(12Z)-O(9S,10R)); PA(19:0/18:1(9Z)-O(12,13)); PA(19:0/18:2(10E,12Z)+=O(9)); PA(19:0/18:2(9Z,11E)+=O(13)); PA(19:0/18:3(10,12,15)-OH(9)); PA(19:0/18:3(9,11,15)-OH(13)); PA(19:0/19:0); PA(19:0/20:0); PA(19:0/20:3(5Z,11Z,14Z)-O(8,9)); PA(19:0/20:3(5Z,8Z,11Z)-O(14R,15S)); PA(19:0/20:3(5Z,8Z,14Z)-O(11S,12R)); PA(19:0/20:3(6,8,11)-OH(5)); PA(19:0/20:3(8Z,11Z,14Z)-2OH(5,6)); PA(19:0/20:3(8Z,11Z,14Z)-O(5,6)); PA(19:0/20:4(5E,8Z,12Z,14Z)-OH(11R)); PA(19:0/20:4(5Z,7E,11Z,14Z)-OH(9)); PA(19:0/20:4(5Z,8Z,10E,14Z)-OH(12S)); PA(19:0/20:4(5Z,8Z,11Z,13E)+=O(15)); PA(19:0/20:4(5Z,8Z,11Z,13E)-OH(15S)); PA(19:0/20:4(5Z,8Z,11Z,14Z)-OH(16R)); PA(19:0/20:4(5Z,8Z,11Z,14Z)-OH(17)); PA(19:0/20:4(5Z,8Z,11Z,14Z)-OH(18R)); PA(19:0/20:4(5Z,8Z,11Z,14Z)-OH(19S)); PA(19:0/20:4(5Z,8Z,11Z,14Z)-OH(20)); PA(19:0/20:4(6E,8Z,11Z,13E)-2OH(5S,15S)); PA(19:0/20:4(6E,8Z,11Z,14Z)+=O(5)); PA(19:0/20:4(6E,8Z,11Z,14Z)-OH(5S)); PA(19:0/20:4(6Z,8E,10E,14Z)-2OH(5S,12R)); PA(19:0/20:4(7E,9E,11Z,13E)-3OH(5S,6R,15S)); PA(19:0/20:4(8Z,11Z,14Z,17Z)-2OH(5S,6R)); PA(19:0/20:5(5Z,8Z,10E,14Z,17Z)-OH(12)); PA(19:0/20:5(5Z,8Z,11Z,14Z,16E)-OH(18)); PA(19:0/20:5(5Z,8Z,11Z,14Z,16E)-OH(18R)); PA(19:0/20:5(6E,8Z,11Z,14Z,17Z)-OH(5)); PA(19:0/20:5(7Z,9Z,11E,13E,17Z)-3OH(5,6,15)); PA(19:0/21:0); PA(19:0/22:0); PA(19:0/22:5(4Z,7Z,10Z,13Z,19Z)-O(16,17)); PA(19:0/22:6(4Z,7Z,10Z,12E,16Z,19Z)-OH(14)); PA(19:0/22:6(4Z,7Z,10Z,13E,15E,19Z)-OH(17)); PA(19:0/22:6(4Z,7Z,11E,13Z,15E,19Z)-2OH(10S,17)); PA(19:0/22:6(4Z,8Z,10Z,13Z,16Z,19Z)-OH(7)); PA(19:0/22:6(5Z,7Z,10Z,13Z,16Z,19Z)-OH(4)); PA(19:0/22:6(5Z,8E,10Z,13Z,15E,19Z)-2OH(7S, 17S)); PA(19:0/5-iso PGF2VI); PA(19:0/6 keto-PGF1alpha); PA(19:0/a-21:0); PA(19:0/a-25:0); PA(19:0/i-20:0); PA(19:0/i-21:0); PA(19:0/i-22:0); PA(19:0/i-24:0); PA(19:0/LTE4); PA(19:0/PGD1); PA(19:0/PGD2); PA(19:0/PGE1); PA(19:0/PGE2); PA(19:0/PGF1alpha); PA(19:0/PGF2alpha); PA(19:0/PGJ2); PA(19:0/TXB2); PA(19:2(10Z,13Z)/18:1(12Z)-2OH(9,10)); PA(19:2(10Z,13Z)/18:1(12Z)-O(9S,10R)); PA(19:2(10Z,13Z)/18:1(9Z)-O(12,13)); PA(19:2(10Z,13Z)/18:2(10E,12Z)+=O(9)); PA(19:2(10Z,13Z)/18:2(9Z,11E)+=O(13)); PA(19:2(10Z,13Z)/18:3(10,12,15)-OH(9)); PA(19:2(10Z,13Z)/18:3(9,11,15)-OH(13)); PA(19:2(10Z,13Z)/20:3(5Z,11Z,14Z)-O(8,9)); PA(19:2(10Z,13Z)/20:3(5Z,8Z,11Z)-O(14R,15S)); PA(19:2(10Z,13Z)/20:3(5Z,8Z,14Z)-O(11S,12R)); PA(19:2(10Z,13Z)/20:3(6,8,11)-OH(5)); PA(19:2(10Z,13Z)/20:3(8Z,11Z,14Z)-2OH(5,6)); PA(19:2(10Z,13Z)/20:3(8Z,11Z,14Z)-O(5,6)); PA(19:2(10Z,13Z)/20:4(5E,8Z,12Z,14Z)-OH(11R)); PA(19:2(10Z,13Z)/20:4(5Z,7E,11Z,14Z)-OH(9)); PA(19:2(10Z,13Z)/20:4(5Z,8Z,10E,14Z)-OH(12S)); PA(19:2(10Z,13Z)/20:4(5Z,8Z,11Z,13E)+=O(15)); PA(19:2(10Z,13Z)/20:4(5Z,8Z,11Z,13E)-OH(15S)); PA(19:2(10Z,13Z)/20:4(5Z,8Z,11Z,14Z)-OH(16R)); PA(19:2(10Z,13Z)/20:4(5Z,8Z,11Z,14Z)-OH(17)); PA(19:2(10Z,13Z)/20:4(5Z,8Z,11Z,14Z)-OH(18R)); PA(19:2(10Z,13Z)/20:4(5Z,8Z,11Z,14Z)-OH(19S)); PA(19:2(10Z,13Z)/20:4(5Z,8Z,11Z,14Z)-OH(20)); PA(19:2(10Z,13Z)/20:4(6E,8Z,11Z,13E)-2OH(5S,15S)); PA(19:2(10Z,13Z)/20:4(6E,8Z,11Z,14Z)+=O(5)); PA(19:2(10Z,13Z)/20:4(6E,8Z,11Z,14Z)-OH(5S)); PA(19:2(10Z,13Z)/20:4(6Z,8E,10E,14Z)-2OH(5S,12R)); PA(19:2(10Z,13Z)/20:4(7E,9E,11Z,13E)-3OH(5S,6R,15S)); PA(19:2(10Z,13Z)/20:4(8Z,11Z,14Z,17Z)-2OH(5S,6R)); PA(19:2(10Z,13Z)/20:5(5Z,8Z,10E,14Z,17Z)-OH(12)); PA(19:2(10Z,13Z)/20:5(5Z,8Z,11Z,14Z,16E)-OH(18)); PA(19:2(10Z,13Z)/20:5(5Z,8Z,11Z,14Z,16E)-OH(18R)); PA(19:2(10Z,13Z)/20:5(6E,8Z,11Z,14Z,17Z)-OH(5)); PA(19:2(10Z,13Z)/20:5(7Z,9Z,11E,13E,17Z)-3OH(5,6,15)); PA(19:2(10Z,13Z)/22:5(4Z,7Z,10Z,13Z,19Z)-O(16,17)); PA(19:2(10Z,13Z)/22:6(4Z,7Z,10Z,12E,16Z,19Z)-OH(14)); PA(19:2(10Z,13Z)/22:6(4Z,7Z,10Z,13E,15E,19Z)-OH(17)); PA(19:2(10Z,13Z)/22:6(4Z,7Z,11E,13Z,15E,19Z)-2OH(10S,17)); PA(19:2(10Z,13Z)/22:6(4Z,8Z,10Z,13Z,16Z,19Z)-OH(7)); PA(19:2(10Z,13Z)/22:6(5Z,7Z,10Z,13Z,16Z,19Z)-OH(4)); PA(19:2(10Z,13Z)/22:6(5Z,8E,10Z,13Z,15E,19Z)-2OH(7S, 17S)); PA(19:2(10Z,13Z)/5-iso PGF2VI); PA(19:2(10Z,13Z)/6 keto-PGF1alpha); PA(19:2(10Z,13Z)/LTE4); PA(19:2(10Z,13Z)/PGD1); PA(19:2(10Z,13Z)/PGD2); PA(19:2(10Z,13Z)/PGE1); PA(19:2(10Z,13Z)/PGE2); PA(19:2(10Z,13Z)/PGF1alpha); PA(19:2(10Z,13Z)/PGF2alpha); PA(19:2(10Z,13Z)/PGJ2); PA(19:2(10Z,13Z)/TXB2); PA(20:0/10:0); PA(20:0/12:0); PA(20:0/13:0); PA(20:0/14:0); PA(20:0/14:1(9Z)); PA(20:0/15:0); PA(20:0/16:0); PA(20:0/16:1(9Z)); PA(20:0/17:0); PA(20:0/18:0); PA(20:0/18:1(11Z)); PA(20:0/18:1(12Z)-2OH(9,10)); PA(20:0/18:1(12Z)-O(9S,10R)); PA(20:0/18:1(9Z)); PA(20:0/18:1(9Z)-O(12,13)); PA(20:0/18:2(10E,12Z)+=O(9)); PA(20:0/18:2(9Z,11E)+=O(13)); PA(20:0/18:2(9Z,12Z)); PA(20:0/18:3(10,12,15)-OH(9)); PA(20:0/18:3(6Z,9Z,12Z)); PA(20:0/18:3(9,11,15)-OH(13)); PA(20:0/18:3(9Z,12Z,15Z)); PA(20:0/18:4(6Z,9Z,12Z,15Z)); PA(20:0/19:0); PA(20:0/20:0); PA(20:0/20:1(11Z)); PA(20:0/20:2(11Z,14Z)); PA(20:0/20:3(5Z,11Z,14Z)-O(8,9)); PA(20:0/20:3(5Z,8Z,11Z)); PA(20:0/20:3(5Z,8Z,11Z)-O(14R,15S)); PA(20:0/20:3(5Z,8Z,14Z)-O(11S,12R)); PA(20:0/20:3(6,8,11)-OH(5)); PA(20:0/20:3(8Z,11Z,14Z)); PA(20:0/20:3(8Z,11Z,14Z)-2OH(5,6)); PA(20:0/20:3(8Z,11Z,14Z)-O(5,6)); PA(20:0/20:4(5E,8Z,12Z,14Z)-OH(11R)); PA(20:0/20:4(5Z,7E,11Z,14Z)-OH(9)); PA(20:0/20:4(5Z,8Z,10E,14Z)-OH(12S)); PA(20:0/20:4(5Z,8Z,11Z,13E)+=O(15)); PA(20:0/20:4(5Z,8Z,11Z,13E)-OH(15S)); PA(20:0/20:4(5Z,8Z,11Z,14Z)); PA(20:0/20:4(5Z,8Z,11Z,14Z)-OH(16R)); PA(20:0/20:4(5Z,8Z,11Z,14Z)-OH(17)); PA(20:0/20:4(5Z,8Z,11Z,14Z)-OH(18R)); PA(20:0/20:4(5Z,8Z,11Z,14Z)-OH(19S)); PA(20:0/20:4(5Z,8Z,11Z,14Z)-OH(20)); PA(20:0/20:4(6E,8Z,11Z,13E)-2OH(5S,15S)); PA(20:0/20:4(6E,8Z,11Z,14Z)+=O(5)); PA(20:0/20:4(6E,8Z,11Z,14Z)-OH(5S)); PA(20:0/20:4(6Z,8E,10E,14Z)-2OH(5S,12R)); PA(20:0/20:4(7E,9E,11Z,13E)-3OH(5S,6R,15S)); PA(20:0/20:4(8Z,11Z,14Z,17Z)); PA(20:0/20:4(8Z,11Z,14Z,17Z)-2OH(5S,6R)); PA(20:0/20:5(5Z,8Z,10E,14Z,17Z)-OH(12)); PA(20:0/20:5(5Z,8Z,11Z,14Z,16E)-OH(18)); PA(20:0/20:5(5Z,8Z,11Z,14Z,16E)-OH(18R)); PA(20:0/20:5(5Z,8Z,11Z,14Z,17Z)); PA(20:0/20:5(6E,8Z,11Z,14Z,17Z)-OH(5)); PA(20:0/20:5(7Z,9Z,11E,13E,17Z)-3OH(5,6,15)); PA(20:0/21:0); PA(20:0/22:0); PA(20:0/22:1(13Z)); PA(20:0/22:2(13Z,16Z)); PA(20:0/22:4(7Z,10Z,13Z,16Z)); PA(20:0/22:5(4Z,7Z,10Z,13Z,16Z)); PA(20:0/22:5(4Z,7Z,10Z,13Z,19Z)-O(16,17)); PA(20:0/22:5(7Z,10Z,13Z,16Z,19Z)); PA(20:0/22:6(4Z,7Z,10Z,12E,16Z,19Z)-OH(14)); PA(20:0/22:6(4Z,7Z,10Z,13E,15E,19Z)-OH(17)); PA(20:0/22:6(4Z,7Z,10Z,13Z,16Z,19Z)); PA(20:0/22:6(4Z,7Z,11E,13Z,15E,19Z)-2OH(10S,17)); PA(20:0/22:6(4Z,8Z,10Z,13Z,16Z,19Z)-OH(7)); PA(20:0/22:6(5Z,7Z,10Z,13Z,16Z,19Z)-OH(4)); PA(20:0/22:6(5Z,8E,10Z,13Z,15E,19Z)-2OH(7S, 17S)); PA(20:0/24:0); PA(20:0/24:1(15Z)); PA(20:0/5-iso PGF2VI); PA(20:0/6 keto-PGF1alpha); PA(20:0/8:0); PA(20:0/a-13:0); PA(20:0/a-15:0); PA(20:0/a-17:0); PA(20:0/a-21:0); PA(20:0/a-25:0); PA(20:0/i-12:0); PA(20:0/i-13:0); PA(20:0/i-14:0); PA(20:0/i-15:0); PA(20:0/i-16:0); PA(20:0/i-17:0); PA(20:0/i-18:0); PA(20:0/i-19:0); PA(20:0/i-20:0); PA(20:0/i-21:0); PA(20:0/i-22:0); PA(20:0/i-24:0); PA(20:0/LTE4); PA(20:0/PGD1); PA(20:0/PGD2); PA(20:0/PGE1); PA(20:0/PGE2); PA(20:0/PGF1alpha); PA(20:0/PGF2alpha); PA(20:0/PGJ2); PA(20:0/TXB2); PA(20:1(11Z)/14:0); PA(20:1(11Z)/14:1(9Z)); PA(20:1(11Z)/15:0); PA(20:1(11Z)/16:0); PA(20:1(11Z)/16:1(9Z)); PA(20:1(11Z)/18:0); PA(20:1(11Z)/18:1(11Z)); PA(20:1(11Z)/18:1(12Z)-2OH(9,10)); PA(20:1(11Z)/18:1(12Z)-O(9S,10R)); PA(20:1(11Z)/18:1(9Z)); PA(20:1(11Z)/18:1(9Z)-O(12,13)); PA(20:1(11Z)/18:2(10E,12Z)+=O(9)); PA(20:1(11Z)/18:2(9Z,11E)+=O(13)); PA(20:1(11Z)/18:2(9Z,12Z)); PA(20:1(11Z)/18:3(10,12,15)-OH(9)); PA(20:1(11Z)/18:3(6Z,9Z,12Z)); PA(20:1(11Z)/18:3(9,11,15)-OH(13)); PA(20:1(11Z)/18:3(9Z,12Z,15Z)); PA(20:1(11Z)/18:4(6Z,9Z,12Z,15Z)); PA(20:1(11Z)/20:0); PA(20:1(11Z)/20:1(11Z)); PA(20:1(11Z)/20:2(11Z,14Z)); PA(20:1(11Z)/20:3(5Z,11Z,14Z)-O(8,9)); PA(20:1(11Z)/20:3(5Z,8Z,11Z)); PA(20:1(11Z)/20:3(5Z,8Z,11Z)-O(14R,15S)); PA(20:1(11Z)/20:3(5Z,8Z,14Z)-O(11S,12R)); PA(20:1(11Z)/20:3(6,8,11)-OH(5)); PA(20:1(11Z)/20:3(8Z,11Z,14Z)); PA(20:1(11Z)/20:3(8Z,11Z,14Z)-2OH(5,6)); PA(20:1(11Z)/20:3(8Z,11Z,14Z)-O(5,6)); PA(20:1(11Z)/20:4(5E,8Z,12Z,14Z)-OH(11R)); PA(20:1(11Z)/20:4(5Z,7E,11Z,14Z)-OH(9)); PA(20:1(11Z)/20:4(5Z,8Z,10E,14Z)-OH(12S)); PA(20:1(11Z)/20:4(5Z,8Z,11Z,13E)+=O(15)); PA(20:1(11Z)/20:4(5Z,8Z,11Z,13E)-OH(15S)); PA(20:1(11Z)/20:4(5Z,8Z,11Z,14Z)); PA(20:1(11Z)/20:4(5Z,8Z,11Z,14Z)-OH(16R)); PA(20:1(11Z)/20:4(5Z,8Z,11Z,14Z)-OH(17)); PA(20:1(11Z)/20:4(5Z,8Z,11Z,14Z)-OH(18R)); PA(20:1(11Z)/20:4(5Z,8Z,11Z,14Z)-OH(19S)); PA(20:1(11Z)/20:4(5Z,8Z,11Z,14Z)-OH(20)); PA(20:1(11Z)/20:4(6E,8Z,11Z,13E)-2OH(5S,15S)); PA(20:1(11Z)/20:4(6E,8Z,11Z,14Z)+=O(5)); PA(20:1(11Z)/20:4(6E,8Z,11Z,14Z)-OH(5S)); PA(20:1(11Z)/20:4(6Z,8E,10E,14Z)-2OH(5S,12R)); PA(20:1(11Z)/20:4(7E,9E,11Z,13E)-3OH(5S,6R,15S)); PA(20:1(11Z)/20:4(8Z,11Z,14Z,17Z)); PA(20:1(11Z)/20:4(8Z,11Z,14Z,17Z)-2OH(5S,6R)); PA(20:1(11Z)/20:5(5Z,8Z,10E,14Z,17Z)-OH(12)); PA(20:1(11Z)/20:5(5Z,8Z,11Z,14Z,16E)-OH(18)); PA(20:1(11Z)/20:5(5Z,8Z,11Z,14Z,16E)-OH(18R)); PA(20:1(11Z)/20:5(5Z,8Z,11Z,14Z,17Z)); PA(20:1(11Z)/20:5(6E,8Z,11Z,14Z,17Z)-OH(5)); PA(20:1(11Z)/20:5(7Z,9Z,11E,13E,17Z)-3OH(5,6,15)); PA(20:1(11Z)/22:0); PA(20:1(11Z)/22:1(13Z)); PA(20:1(11Z)/22:2(13Z,16Z)); PA(20:1(11Z)/22:4(7Z,10Z,13Z,16Z)); PA(20:1(11Z)/22:5(4Z,7Z,10Z,13Z,16Z)); PA(20:1(11Z)/22:5(4Z,7Z,10Z,13Z,19Z)-O(16,17)); PA(20:1(11Z)/22:5(7Z,10Z,13Z,16Z,19Z)); PA(20:1(11Z)/22:6(4Z,7Z,10Z,12E,16Z,19Z)-OH(14)); PA(20:1(11Z)/22:6(4Z,7Z,10Z,13E,15E,19Z)-OH(17)); PA(20:1(11Z)/22:6(4Z,7Z,10Z,13Z,16Z,19Z)); PA(20:1(11Z)/22:6(4Z,7Z,11E,13Z,15E,19Z)-2OH(10S,17)); PA(20:1(11Z)/22:6(4Z,8Z,10Z,13Z,16Z,19Z)-OH(7)); PA(20:1(11Z)/22:6(5Z,7Z,10Z,13Z,16Z,19Z)-OH(4)); PA(20:1(11Z)/22:6(5Z,8E,10Z,13Z,15E,19Z)-2OH(7S, 17S)); PA(20:1(11Z)/24:0); PA(20:1(11Z)/24:1(15Z)); PA(20:1(11Z)/5-iso PGF2VI); PA(20:1(11Z)/6 keto-PGF1alpha); PA(20:1(11Z)/LTE4); PA(20:1(11Z)/PGD1); PA(20:1(11Z)/PGD2); PA(20:1(11Z)/PGE1); PA(20:1(11Z)/PGE2); PA(20:1(11Z)/PGF1alpha); PA(20:1(11Z)/PGF2alpha); PA(20:1(11Z)/PGJ2); PA(20:1(11Z)/TXB2); PA(20:2(11Z,14Z)/14:0); PA(20:2(11Z,14Z)/14:1(9Z)); PA(20:2(11Z,14Z)/15:0); PA(20:2(11Z,14Z)/16:0); PA(20:2(11Z,14Z)/16:1(9Z)); PA(20:2(11Z,14Z)/18:0); PA(20:2(11Z,14Z)/18:1(11Z)); PA(20:2(11Z,14Z)/18:1(12Z)-2OH(9,10)); PA(20:2(11Z,14Z)/18:1(12Z)-O(9S,10R)); PA(20:2(11Z,14Z)/18:1(9Z)); PA(20:2(11Z,14Z)/18:1(9Z)-O(12,13)); PA(20:2(11Z,14Z)/18:2(10E,12Z)+=O(9)); PA(20:2(11Z,14Z)/18:2(9Z,11E)+=O(13)); PA(20:2(11Z,14Z)/18:2(9Z,12Z)); PA(20:2(11Z,14Z)/18:3(10,12,15)-OH(9)); PA(20:2(11Z,14Z)/18:3(6Z,9Z,12Z)); PA(20:2(11Z,14Z)/18:3(9,11,15)-OH(13)); PA(20:2(11Z,14Z)/18:3(9Z,12Z,15Z)); PA(20:2(11Z,14Z)/18:4(6Z,9Z,12Z,15Z)); PA(20:2(11Z,14Z)/20:0); PA(20:2(11Z,14Z)/20:1(11Z)); PA(20:2(11Z,14Z)/20:2(11Z,14Z)); PA(20:2(11Z,14Z)/20:3(5Z,11Z,14Z)-O(8,9)); PA(20:2(11Z,14Z)/20:3(5Z,8Z,11Z)); PA(20:2(11Z,14Z)/20:3(5Z,8Z,11Z)-O(14R,15S)); PA(20:2(11Z,14Z)/20:3(5Z,8Z,14Z)-O(11S,12R)); PA(20:2(11Z,14Z)/20:3(6,8,11)-OH(5)); PA(20:2(11Z,14Z)/20:3(8Z,11Z,14Z)); PA(20:2(11Z,14Z)/20:3(8Z,11Z,14Z)-2OH(5,6)); PA(20:2(11Z,14Z)/20:3(8Z,11Z,14Z)-O(5,6)); PA(20:2(11Z,14Z)/20:4(5E,8Z,12Z,14Z)-OH(11R)); PA(20:2(11Z,14Z)/20:4(5Z,7E,11Z,14Z)-OH(9)); PA(20:2(11Z,14Z)/20:4(5Z,8Z,10E,14Z)-OH(12S)); PA(20:2(11Z,14Z)/20:4(5Z,8Z,11Z,13E)+=O(15)); PA(20:2(11Z,14Z)/20:4(5Z,8Z,11Z,13E)-OH(15S)); PA(20:2(11Z,14Z)/20:4(5Z,8Z,11Z,14Z)); PA(20:2(11Z,14Z)/20:4(5Z,8Z,11Z,14Z)-OH(16R)); PA(20:2(11Z,14Z)/20:4(5Z,8Z,11Z,14Z)-OH(17)); PA(20:2(11Z,14Z)/20:4(5Z,8Z,11Z,14Z)-OH(18R)); PA(20:2(11Z,14Z)/20:4(5Z,8Z,11Z,14Z)-OH(19S)); PA(20:2(11Z,14Z)/20:4(5Z,8Z,11Z,14Z)-OH(20)); PA(20:2(11Z,14Z)/20:4(6E,8Z,11Z,13E)-2OH(5S,15S)); PA(20:2(11Z,14Z)/20:4(6E,8Z,11Z,14Z)+=O(5)); PA(20:2(11Z,14Z)/20:4(6E,8Z,11Z,14Z)-OH(5S)); PA(20:2(11Z,14Z)/20:4(6Z,8E,10E,14Z)-2OH(5S,12R)); PA(20:2(11Z,14Z)/20:4(7E,9E,11Z,13E)-3OH(5S,6R,15S)); PA(20:2(11Z,14Z)/20:4(8Z,11Z,14Z,17Z)); PA(20:2(11Z,14Z)/20:4(8Z,11Z,14Z,17Z)-2OH(5S,6R)); PA(20:2(11Z,14Z)/20:5(5Z,8Z,10E,14Z,17Z)-OH(12)); PA(20:2(11Z,14Z)/20:5(5Z,8Z,11Z,14Z,16E)-OH(18)); PA(20:2(11Z,14Z)/20:5(5Z,8Z,11Z,14Z,16E)-OH(18R)); PA(20:2(11Z,14Z)/20:5(5Z,8Z,11Z,14Z,17Z)); PA(20:2(11Z,14Z)/20:5(6E,8Z,11Z,14Z,17Z)-OH(5)); PA(20:2(11Z,14Z)/20:5(7Z,9Z,11E,13E,17Z)-3OH(5,6,15)); PA(20:2(11Z,14Z)/22:0); PA(20:2(11Z,14Z)/22:1(13Z)); PA(20:2(11Z,14Z)/22:2(13Z,16Z)); PA(20:2(11Z,14Z)/22:4(7Z,10Z,13Z,16Z)); PA(20:2(11Z,14Z)/22:5(4Z,7Z,10Z,13Z,16Z)); PA(20:2(11Z,14Z)/22:5(4Z,7Z,10Z,13Z,19Z)-O(16,17)); PA(20:2(11Z,14Z)/22:5(7Z,10Z,13Z,16Z,19Z)); PA(20:2(11Z,14Z)/22:6(4Z,7Z,10Z,12E,16Z,19Z)-OH(14)); PA(20:2(11Z,14Z)/22:6(4Z,7Z,10Z,13E,15E,19Z)-OH(17)); PA(20:2(11Z,14Z)/22:6(4Z,7Z,10Z,13Z,16Z,19Z)); PA(20:2(11Z,14Z)/22:6(4Z,7Z,11E,13Z,15E,19Z)-2OH(10S,17)); PA(20:2(11Z,14Z)/22:6(4Z,8Z,10Z,13Z,16Z,19Z)-OH(7)); PA(20:2(11Z,14Z)/22:6(5Z,7Z,10Z,13Z,16Z,19Z)-OH(4)); PA(20:2(11Z,14Z)/22:6(5Z,8E,10Z,13Z,15E,19Z)-2OH(7S, 17S)); PA(20:2(11Z,14Z)/24:0); PA(20:2(11Z,14Z)/24:1(15Z)); PA(20:2(11Z,14Z)/5-iso PGF2VI); PA(20:2(11Z,14Z)/6 keto-PGF1alpha); PA(20:2(11Z,14Z)/LTE4); PA(20:2(11Z,14Z)/PGD1); PA(20:2(11Z,14Z)/PGD2); PA(20:2(11Z,14Z)/PGE1); PA(20:2(11Z,14Z)/PGE2); PA(20:2(11Z,14Z)/PGF1alpha); PA(20:2(11Z,14Z)/PGF2alpha)